Pentose phosphate pathway in Staphylococcus aureus subsp aureus ED133
Subsystem of AGORA2 Staphylococcus aureus subsp aureus ED133, a genome-scale metabolic model of Staphylococcus aureus subsp aureus ED133, version 2.01. It holds 20 reactions and 19 genes.

1. Deoxyribokinase, EC 2.7.1.15
   ATP + 2-deoxy-D-ribose → 2-deoxy-D-ribose 5-phosphate(2-) + ADP + H+  (cytosol)
   Genes: SAOV_RS01095
   Rhea 30874; KEGG R02750; MetaNetX MNXR97781

2. 2-Deoxy-D-ribose-5-phosphate acetaldehyde-lyase, EC 4.1.2.4
   2-deoxy-D-ribose 5-phosphate(2-) ⇌ Acetaldehyde + Glyceraldehyde 3-phosphate  (cytosol)
   Genes: SAOV_RS00440 or SAOV_RS11455
   MetaNetX MNXR50871

3. Transaldolase, EC 2.2.1.2
   Glyceraldehyde 3-phosphate + Sedoheptulose 7-phosphate ⇌ D-Erythrose 4-phosphate + D-Fructose 6-phosphate  (cytosol)
   Genes: 685039.3.1841_41.peg
   KEGG R01827; MetaNetX MNXR104715

4. Sedoheptulose 1,7-bisphosphate D-glyceraldehyde-3-phosphate-lyase, EC 4.1.2.13
   Sedoheptulose 1,7-bisphosphate ⇌ Dihydroxyacetone phosphate + D-Erythrose 4-phosphate  (cytosol)
   Genes: SAOV_RS11385 or SAOV_RS13955
   MetaNetX MNXR2186

5. Transketolase, EC 2.2.1.1
   D-Erythrose 4-phosphate + D-xylulose 5-phosphate(2-) ⇌ D-Fructose 6-phosphate + Glyceraldehyde 3-phosphate  (cytosol)
   Genes: 685039.3.1409_42.peg
   KEGG R01830; MetaNetX MNXR104869

6. Transketolase, EC 2.2.1.1
   alpha-D-Ribose 5-phosphate + D-xylulose 5-phosphate(2-) ⇌ Glyceraldehyde 3-phosphate + Sedoheptulose 7-phosphate  (cytosol)
   Genes: 685039.3.1409_42.peg
   MetaNetX MNXR104868

7. ATPSedoheptulose 7-phosphate 1-phosphotransferase, EC 2.7.1.11
   ATP + Sedoheptulose 7-phosphate → ADP + H+ + Sedoheptulose 1,7-bisphosphate  (cytosol)
   Genes: SAOV_RS08820
   MetaNetX MNXR4174

8. 2-Deoxy-D-Ribose 1-Phosphate 1, 5-Phosphomutase Ec:5.4.2.7
   2-Deoxy-D-ribose 1-phosphate ⇌ 2-deoxy-D-ribose 5-phosphate(2-)  (cytosol)
   Genes: SAOV_RS00445
   MetaNetX MNXR4396

9. glucose 6-phosphate dehydrogenase
   D-Glucose 6-phosphate + NADP+ → 6-phospho-D-glucono-1,5-lactone + H+ + NADPH  (cytosol)
   Genes: SAOV_RS07870

10. 6-Phosphogluconolactonase, EC 3.1.1.31
   6-phospho-D-glucono-1,5-lactone + H2O → 6-Phospho-D-gluconate + H+  (cytosol)
   Genes: 685039.3.2074_32.peg
   Rhea 12559; KEGG R02035; MetaNetX MNXR102539

11. Phosphogluconate Dehydrogenase, EC 1.1.1.351, 1.1.1.44
   6-Phospho-D-gluconate + NADP+ → CO2 + NADPH + D-ribulose 5-phosphate(2-)  (cytosol)
   Genes: 685039.3.1579_18.peg
   Rhea 10119; KEGG R01528; MetaNetX MNXR100389

12. Ribulose 5-Phosphate 3-Epimerase, EC 5.1.3.1
   D-ribulose 5-phosphate(2-) ⇌ D-xylulose 5-phosphate(2-)  (cytosol)
   Genes: SAOV_RS06345
   KEGG R01529; MetaNetX MNXR104083

13. Ribose-5-Phosphate Isomerase, EC 5.3.1.6
   alpha-D-Ribose 5-phosphate ⇌ D-ribulose 5-phosphate(2-)  (cytosol)
   Genes: SAOV_RS12515
   MetaNetX MNXR104084

14. gluconokinase, EC 2.7.1.12
   ATP + D-gluconate → 6-Phospho-D-gluconate + ADP + H+  (cytosol)
   Genes: SAOV_RS13415
   Rhea 19436; KEGG R01737; MetaNetX MNXR100390

15. Phosphopentomutase, EC 5.4.2.-, 5.4.2.2, 5.4.2.7
   alpha-D-Ribose 1-phosphate ⇌ alpha-D-Ribose 5-phosphate  (cytosol)
   Genes: SAOV_RS00445
   MetaNetX MNXR103115

16. Phosphoribosylpyrophosphate Synthetase, EC 2.7.6.1
   ATP + alpha-D-Ribose 5-phosphate ⇌ AMP + H+ + 5-Phospho-alpha-D-ribose 1-diphosphate  (cytosol)
   Genes: SAOV_RS02690
   MetaNetX MNXR103215

17. Ribokinase, EC 2.7.1.15
   ATP + D-ribose → ADP + H+ + alpha-D-Ribose 5-phosphate  (cytosol)
   Genes: SAOV_RS01095
   MetaNetX MNXR103431

18. D-Ribulokinase, EC 2.7.1.47
   ATP + D-ribulose → ADP + H+ + D-ribulose 5-phosphate(2-)  (cytosol)
   Genes: SAOV_RS03020

19. L-ribulokinase (L-ribulose), EC 2.7.1.16
   ATP + L-Ribulose → ADP + H+ + L-Ribulose 5-phosphate  (cytosol)
   Genes: SAOV_RS03020
   MetaNetX MNXR5448

20. Xylitol Dehydrogenase (D-Xyulose-Forming), EC 1.1.1.9
   NAD+ + xylitol ⇌ H+ + NADH + D-xylulose  (cytosol)
   Genes: SAOV_RS00990 or SAOV_RS01010
   MetaNetX MNXR84426

Genes: SAOV_RS01095, SAOV_RS00440, SAOV_RS11455, SAOV_RS11385, SAOV_RS13955, SAOV_RS07870, 685039.3.1579_18.peg, SAOV_RS13415, SAOV_RS08820, 685039.3.2074_32.peg, SAOV_RS00445, SAOV_RS02690, SAOV_RS03020, SAOV_RS06345, SAOV_RS12515, 685039.3.1841_41.peg, 685039.3.1409_42.peg, SAOV_RS00990, SAOV_RS01010